Cardiolipin Biosynthesis CL(10:0/i-15:0/i-17:0/i-18:0) (SMP0604755)

Organism: Rattus norvegicus
Category: Metabolite Pathway / Metabolic
Propagated by homology from SMP0181596

Summary:
Cardiolipin (CL) is an important component of the inner mitochondrial membrane where it constitutes about 20% of the total lipid composition. It is essential for the optimal function of numerous enzymes that are involved in mitochondrial energy metabolism (Wikipedia). Cardiolipin biosynthesis occurs mainly in the mitochondria, but there also exists an alternative synthesis route for CDP-diacylglycerol that takes place in the endoplasmic reticulum. This second route may supplement this pathway. All membrane-localized enzymes are coloured dark green in the image. First, dihydroxyacetone phosphate (or glycerone phosphate) from glycolysis is used by the cytosolic enzyme glycerol-3-phosphate dehydrogenase [NAD(+)] to synthesize sn-glycerol 3-phosphate. Second, the mitochondrial outer membrane enzyme glycerol-3-phosphate acyltransferase esterifies an acyl-group to the sn-1 position of sn-glycerol 3-phosphate to form 1-acyl-sn-glycerol 3-phosphate (lysophosphatidic acid or LPA). Third, the enzyme 1-acyl-sn-glycerol-3-phosphate acyltransferase converts LPA into phosphatidic acid (PA or 1,2-diacyl-sn-glycerol 3-phosphate) by esterifying an acyl-group to the sn-2 position of the glycerol backbone. PA is then transferred to the inner mitochondrial membrane to continue cardiolipin synthesis. Fourth, magnesium-dependent phosphatidate cytidylyltransferase catalyzes the conversion of PA into CDP-diacylglycerol. Fifth, CDP-diacylglycerol--glycerol-3-phosphate 3-phosphatidyltransferase synthesizes phosphatidylglycerophosphate (PGP). Sixth, phosphatidylglycerophosphatase and protein-tyrosine phosphatase dephosphorylates PGP to form phosphatidylglycerol (PG). Last, cardiolipin synthase catalyzes the synthesis of cardiolipin by transferring a phosphatidyl group from a second CDP-diacylglycerol to PG. It requires a divalent metal cation cofactor.

References:
PMID 15057822, PMID 22673903, PMID 15489334, PMID 15632090